One subsystem of 1490.0 (lanl/friendlyNets), a genome-scale metabolic model of Paraclostridium bifermentans: 63 reactions and 52 genes.
The model file names no subsystems; reactions are grouped by the subsystem or pathway that their identifiers have in BiGG, VMH, KEGG or MetaCyc, so a group may be only a fragment of its pathway.

reaction | equation | compartment | EC | gene rule | PMID
guanosine-3',5'-bis(diphosphate) 3'-diphosphohydrolase | Guanosine 3',5'-bis(diphosphate) + H2O → GDP + PPi | cytosol | 3.1.7.2 | WP_150885384.1 or WP_150886776.1 or KXZ80_RS13595 | -
ATP:AMP phosphotransferase | ATP + AMP + H+ ⇌ 2 ADP | cytosol | 2.7.4.3 | KXZ80_RS00685 | -
dGTP:pyruvate 2-O-phosphotransferase | dGTP + Pyruvate ⇌ dGDP + Phosphoenolpyruvate + H+ | cytosol | 2.7.1.40 | WP_025162312.1 | -
dATP:pyruvate 2-O-phosphotransferase | Pyruvate + dATP ⇌ Phosphoenolpyruvate + H+ + dADP | cytosol | 2.7.1.40 | WP_025162312.1 | -
ATP:dAMP phosphotransferase | ATP + H+ + dAMP ⇌ ADP + dADP | cytosol | 2.7.4.11, 2.7.4.3 | KXZ80_RS00685 | -
ATP:(d)GMP phosphotransferase | ATP + H+ + dGMP ⇌ ADP + dGDP | cytosol | 2.7.4.12, 2.7.4.8 | gmk | -
Adenosine 5'-monophosphate phosphohydrolase | H2O + AMP → Phosphate + Adenosine | cytosol | 3.1.3.5 | WP_021430734.1 | -
Adenosine:phosphate alpha-D-ribosyltransferase | Phosphate + Adenosine ⇌ Adenine + Ribose 1-phosphate | cytosol | 2.4.2.1 | KXZ80_RS12575 or WP_021428849.1 or WP_021430462.1 | -
Adenine aminohydrolase | H2O + H+ + Adenine → NH3 + HYXN | cytosol | 3.5.4.2 | WP_224170203.1 or WP_150887494.1 or WP_150885128.1 | -
IMP:diphosphate phospho-D-ribosyltransferase | PRPP + HYXN → IMP + PPi + H+ | cytosol | 2.4.2.8 | hpt or WP_021429996.1 | -
IMP:L-aspartate ligase (GDP-forming) | GTP + L-Aspartate + IMP → Phosphate + GDP + 2 H+ + Adenylosuccinate | cytosol | 6.3.4.4 | KXZ80_RS15930 | -
N6-(1,2-dicarboxyethyl)AMP AMP-lyase (fumarate-forming) | Adenylosuccinate ⇌ AMP + Fumarate | cytosol | 4.3.2.2 | WP_150886163.1 or WP_150886163.1 | -
1-(5'-Phosphoribosyl)-5-amino-4-(N-succinocarboxamide)-imidazole AMP-lyase | SAICAR ⇌ H+ + Fumarate + AICAR | cytosol | 4.3.2.2 | WP_150886163.1 | -
1-(5'-Phosphoribosyl)-5-amino-4-imidazolecarboxamide:pyrophosphate phosphoribosyltransferase | AICAR + PPi + H+ ⇌ 5-Amino-4-imidazolecarboxyamide + PRPP | cytosol | 2.4.2.7 | KXZ80_RS13600 | -
AMP:diphosphate phospho-D-ribosyltransferase | PRPP + Adenine → PPi + AMP + H+ | cytosol | 2.4.2.7, 2.4.2.8 | KXZ80_RS13600 | -
5-phosphoribosylamine:diphosphate phospho-alpha-D-ribosyltransferase (glutamate-amidating) | H2O + L-Glutamine + PRPP → 5-Phosphoribosylamine + PPi + L-Glutamate + H+ | cytosol | 2.4.2.14 | WP_021428326.1 or WP_229925291.1 | -
5-Phospho-D-ribosylamine:glycine ligase (ADP-forming) | ATP + Glycine + 5-Phosphoribosylamine → ADP + Phosphate + H+ + GAR | cytosol | 6.3.4.13 | WP_150886841.1 | -
10-Formyltetrahydrofolate:5'-phosphoribosylglycinamide formyltransferase | 10-Formyltetrahydrofolate + GAR ⇌ H+ + Tetrahydrofolate + N-Formyl-GAR | cytosol | 2.1.2.2 | WP_150886839.1 | -
10-Formyltetrahydrofolate:5'-phosphoribosyl-5-amino-4-imidazolecarboxamide formyltransferase | 10-Formyltetrahydrofolate + AICAR ⇌ Tetrahydrofolate + FAICAR | cytosol | 2.1.2.3 | WP_150886840.1 | -
IMP 1,2-hydrolase (decyclizing) | H2O + IMP ⇌ FAICAR | cytosol | 2.1.2.3, 3.5.4.10 | WP_150886840.1 | -
5'-Phosphoribosylformylglycinamide:L-glutamine amido-ligase (ADP-forming) | H2O + ATP + L-Glutamine + N-Formyl-GAR → ADP + Phosphate + L-Glutamate + H+ + 5'-Phosphoribosylformylglycinamidine | cytosol | 6.3.5.3 | WP_150841865.1 and WP_150841865.1 | -
2-(Formamido)-N1-(5-phosphoribosyl)acetamidine cyclo-ligase (ADP-forming) | 5'-Phosphoribosylformylglycinamidine + ATP → AIR + ADP + Phosphate + H+ | cytosol | 6.3.3.1 | WP_142729639.1 | -
GMP:diphosphate 5-phospho-alpha-D-ribosyltransferase | PRPP + Guanine → PPi + H+ + GMP | cytosol | 2.4.2.22, 2.4.2.7, 2.4.2.8 | hpt or WP_021429996.1 | -
Guanosine 5'-monophosphate phosphohydrolase | GMP + H2O → Guanosine + Phosphate | cytosol | 3.1.3.5 | WP_021430734.1 or WP_150886804.1 | -
guanosine:phosphate alpha-D-ribosyltransferase | Phosphate + Guanosine ⇌ Guanine + Ribose 1-phosphate | cytosol | 2.4.2.1, 2.4.2.15 | KXZ80_RS12575 or WP_021428849.1 or WP_021430462.1 | -
Deoxyguanosine:orthophosphate ribosyltransferase | Phosphate + Deoxyguanosine ⇌ Guanine + deoxyribose-1-phosphate | cytosol | 2.4.2.1, 2.4.2.4 | KXZ80_RS12575 or WP_021428849.1 or WP_021430462.1 | -
Guanine aminohydrolase | H2O + H+ + Guanine → NH3 + XAN | cytosol | 3.5.4.3 | WP_150887292.1 or WP_150886576.1 | -
hypoxanthine:NAD+ oxidoreductase | H2O + NAD + HYXN ⇌ XAN + NADH + H+ | cytosol | 1.17.1.4 | WP_150886568.1 or WP_150886568.1 | -
xanthine:NAD+ oxidoreductase | H2O + NAD + XAN → Urate + NADH + H+ | cytosol | 1.1.1.204, 1.17.1.4 | WP_150886568.1 and WP_150886568.1 | -
XMP:pyrophosphate phosphoribosyltransferase | PRPP + XAN → PPi + H+ + XMP | cytosol | 2.4.2.22, 2.4.2.8 | WP_035115056.1 | -
Xanthosine-5'-phosphate:L-glutamine amido-ligase (AMP-forming) | XMP + H2O + ATP + L-Glutamine → PPi + AMP + L-Glutamate + 3 H+ + GMP | cytosol | 6.3.5.2 | WP_035117654.1 or WP_035117654.1 | -
ATP:GMP phosphotransferase | ATP + H+ + GMP ⇌ ADP + GDP | cytosol | 2.7.4.8 | gmk | -
Xanthosine 5'-phosphate phosphohydrolase | H2O + XMP → Xanthosine + Phosphate | cytosol | 3.1.3.5 | WP_021430734.1 or WP_150886804.1 | -
Xanthosine:orthophosphate ribosyltransferase | Phosphate + Xanthosine ⇌ XAN + Ribose 1-phosphate | cytosol | 2.4.2.-, 2.4.2.1 | KXZ80_RS12575 or WP_021428849.1 or WP_021430462.1 | -
inosine:phosphate alpha-D-ribosyltransferase | Phosphate + Inosine ⇌ Ribose 1-phosphate + HYXN | cytosol | 2.4.2.1, 2.4.2.15 | KXZ80_RS12575 or WP_021428849.1 or WP_021430462.1 | -
Deoxyinosine:orthophosphate ribosyltransferase | Phosphate + Deoxyinosine ⇌ HYXN + deoxyribose-1-phosphate | cytosol | 2.4.2.1, 2.4.2.4 | KXZ80_RS12575 or WP_021428849.1 or WP_021430462.1 | -
Deoxyadenosine:orthophosphate ribosyltransferase | Phosphate + Deoxyadenosine ⇌ Adenine + deoxyribose-1-phosphate | cytosol | 2.4.2.1 | KXZ80_RS12575 or WP_021428849.1 or WP_021430462.1 | -
IMP:NAD+ oxidoreductase | H2O + NAD + IMP ⇌ NADH + H+ + XMP | cytosol | 1.1.1.205 | KXZ80_RS01235 or WP_021428322.1 | -
Inosine 5'-monophosphate phosphohydrolase | H2O + IMP → Phosphate + Inosine | cytosol | 3.1.3.5, 3.1.3.99 | WP_150886804.1 or WP_021430734.1 | -
Adenosine aminohydrolase | H2O + H+ + Adenosine → NH3 + Inosine | cytosol | 3.5.4.4 | WP_150885585.1 | -
P1,P4-bis(5'-adenosyl)-tetraphosphate adenylohydrolase | AppppA + H2O ⇌ ATP + AMP + H+ | cytosol | 3.6.1.17, 3.6.1.61 | KXZ80_RS01425 | -
5-carboxyamino-1-(5-phospho-D-ribosyl)imidazole carboxymutase | 5-phosphoribosyl-5-carboxyaminoimidazole ⇌ 5'-Phosphoribosyl-4-carboxy-5-aminoimidazole | cytosol | 5.4.99.18 | WP_021428331.1 | -
1-(5-Phosphoribosyl)-5-amino-4-carboxyimidazole:L-aspartate ligase (ADP-forming) | 5'-Phosphoribosyl-4-carboxy-5-aminoimidazole + ATP + L-Aspartate → SAICAR + ADP + Phosphate + H+ | cytosol | 6.3.2.6 | WP_021428354.1 | -
ADPribose ribophosphohydrolase | ADPribose + H2O → AMP + 2 H+ + ribose-5-phosphate | cytosol | 3.6.1.-, 3.6.1.13, 3.6.1.21 | KXZ80_RS12595 | -
2'-Deoxyadenosine 5'-diphosphate:oxidized-thioredoxin 2'-oxidoreductase | ADP + trdrd → H2O + dADP + trdox | cytosol | 1.17.4.1 | WP_025161938.1 and WP_150885627.1 | -
GTP:pyruvate 2-O-phosphotransferase | Pyruvate + GTP → GDP + Phosphoenolpyruvate + H+ | cytosol | 2.7.1.40 | WP_025162312.1 | -
ATP:GTP 3'-diphosphotransferase | ATP + GTP → Guanosine 5'-triphosphate,3'-diphosphate + AMP + 2 H+ | cytosol | 2.7.6.5 | WP_025162545.1 or KXZ80_RS14245 or WP_150885384.1 or WP_150886776.1 or KXZ80_RS13595 | -
2',3'-Cyclic AMP 3'-nucleotidohydrolase | 2',3'-Cyclic AMP + H2O → 3'-AMP + H+ | cytosol | 3.1.4.16 | WP_150885697.1 or WP_150886143.1 | -
2',3'-Cyclic GMP 3'-nucleotidohydrolase | 2',3'-Cyclic GMP + H2O → Gp + H+ | cytosol | 3.1.4.16 | WP_150885697.1 or WP_150886143.1 | -
GTP phosphohydrolase (vesicle-releasing) | H2O + GTP → Phosphate + GDP + H+ | cytosol | 3.6.1.15, 3.6.1.5, 3.6.5.1 | WP_150886995.1 | -
2'-Deoxyguanosine 5'-triphosphate diphosphohydrolase | H2O + dGTP → PPi + 2 H+ + dGMP | cytosol | 3.6.1.-, 3.6.1.19 | WP_150886801.1 | -
2'-Deoxyguanosine 5'-monophosphate phosphohydrolase | dGMP + H2O → Deoxyguanosine + Phosphate | cytosol | 3.1.3.5 | WP_150886804.1 or WP_021430734.1 | -
ATP:deoxyguanosine 5'-phosphotransferase | ATP + Deoxyguanosine → ADP + H+ + dGMP | cytosol | 2.7.1.113 | WP_150886833.1 and (WP_150886833.1 or WP_021428315.1) | -
GTP diphosphohydrolase (diphosphate-forming) | H2O + GTP → PPi + 2 H+ + GMP | cytosol | 3.6.1.19, 3.6.1.8 | WP_150886801.1 | -
2'-Deoxyguanosine 5'-diphosphate:oxidized-thioredoxin 2'-oxidoreductase | GDP + trdrd → H2O + dGDP + trdox | cytosol | 1.17.4.1 | (WP_025161938.1 and WP_150885627.1) or trxA or trxA or WP_150886456.1 | -
ATP:carbamate phosphotransferase | ATP + CO2 + NH3 ⇌ ADP + 2 H+ + Carbamoylphosphate | cytosol | 2.7.2.2 | WP_150887236.1 | -
ATP diphosphohydrolase (diphosphate-forming) | H2O + ATP → PPi + AMP + 2 H+ | cytosol | 3.6.1.8 | WP_150886801.1 | -
(S)(+)-Allantoin amidohydrolase | (S)-(+)-allantoin + H2O → H+ + Allantoate | cytosol | 3.5.2.5 | WP_150842982.1 | -
rxn04457 | 5-Hydroxy-2-oxo-4-ureido-2,5-dihydro-1H-imidazole-5-carboxylate → (R)-Allantoin + CO2 | cytosol | - | - | -
ATP:GDP phosphotransferase | ATP + GDP → ADP + GTP | cytosol | 2.7.4.6 | - | -
ATP:deoxyadenosine 5'-phosphotransferase | ATP + Deoxyadenosine → dAMP + ADP + H+ | cytosol | 2.7.1.76 | WP_150886833.1 and (WP_150886833.1 or WP_021428315.1) | -
2'-Deoxyadenosine 5'-monophosphate phosphohydrolase | H2O + dAMP → Phosphate + Deoxyadenosine | cytosol | 3.1.3.5 | WP_021430734.1 or WP_150886804.1 | -
Deoxyadenosine aminohydrolase | H2O + H+ + Deoxyadenosine → NH3 + Deoxyinosine | cytosol | 3.5.4.4 | WP_150885585.1 | -

Genes: hpt, WP_021429996.1, KXZ80_RS12575, WP_021428849.1, WP_021430462.1, WP_150886163.1, KXZ80_RS13600, WP_150886568.1, WP_150885384.1, WP_150886776.1, KXZ80_RS13595, KXZ80_RS00685, WP_224170203.1, WP_150887494.1, WP_150885128.1, WP_021430734.1, WP_150886804.1, WP_025162312.1, WP_035117654.1, WP_150886833.1, WP_021428315.1, WP_021428326.1, WP_229925291.1, KXZ80_RS15930, gmk, KXZ80_RS01425, WP_021428354.1, WP_035115056.1, WP_150886840.1, WP_021428331.1, KXZ80_RS12595, WP_150886841.1, WP_025161938.1, WP_150885627.1, WP_025162545.1, KXZ80_RS14245, WP_142729639.1, WP_150885697.1, WP_150886143.1, KXZ80_RS01235, WP_021428322.1, WP_150886995.1, WP_150886801.1, WP_150841865.1, trxA, WP_150886456.1, WP_150887236.1, WP_150887292.1, WP_150886576.1, WP_150886839.1, WP_150885585.1, WP_150842982.1

Subsystem: Purine metabolism